KBase model GCF_000011545.1: Lipopolysaccharide Biosynthesis / Recycling
Organism: Burkholderia pseudomallei K96243
10 reactions and 1 gene.
The model file names no subsystems; reactions are grouped by the subsystem or pathway that their identifiers have in BiGG, VMH, KEGG or MetaCyc, so a group may be only a fragment of its pathway.

- ATP + heptosyl-heptosyl-kdo2-lipidA -> ADP + 4 H+ + phospho-heptosyl-heptosyl-kdo2-lipidA in the cytosol. LPS heptose kinase I (LPS core synthesis), no gene assigned.
- ADP-L-glycero-D-manno-heptose + phospho-heptosyl-heptosyl-kdo2-lipidA <-> ADP + heptosyl-phospho-heptosyl-heptosyl-kdo2-lipidA in the cytosol. heptosyltransferase III (LPS core synthesis), encoded by BPSL1123.
- ATP + heptosyl-phospho-heptosyl-heptosyl-kdo2-lipidA -> ADP + H+ + phospho-heptosyl-phospho-heptosyl-heptosyl-kdo2-lipidA in the cytosol. LPS heptose kinase II (LPS core synthesis), no gene assigned.
- CMP-KDO + phospho-heptosyl-phospho-heptosyl-heptosyl-kdo2-lipidA -> CMP + H+ + kdo-phospho-heptosyl-phospho-heptosyl-heptosyl-kdo2-lipidA in the cytosol. 3-deoxy-D-manno-octulosonic acid transferase III (LPS core biosynthesis), no gene assigned.
- 4 H+ + dTDP-rhamnose + kdo-phospho-heptosyl-phospho-heptosyl-heptosyl-kdo2-lipidA -> dTDP + inner core oligosaccharide lipid A in the cytosol. rhamnosyltransferase I (LPS core biosynthesis), no gene assigned.
- UDP-glucose + inner core oligosaccharide lipid A -> UDP + 4 H+ + glucosyl-inner core oligosaccharide lipid A in the cytosol. glucosyltransferase I (LPS core synthesis), no gene assigned.
- UDP-glucose + glucosyl-inner core oligosaccharide lipid A -> UDP + galactosyl-glucosyl-inner core oligosaccharide lipid A in the cytosol. galactosyltransferase I (LPS core synthesis), no gene assigned.
- UDP-glucose + galactosyl-glucosyl-inner core oligosaccharide lipid A -> UDP + glucosyl-galactosyl-glucosyl-inner core oligosaccharide lipid A in the cytosol. glucosyltransferase II (LPS core synthesis), no gene assigned.
- UDP-glucose + glucosyl-galactosyl-glucosyl-inner core oligosaccharide lipid A -> UDP + glucosyl-glucosyl-galactosyl-glucosyl-inner core oligosaccharide lipid A in the cytosol. glucosyltransferase III (LPS core synthesis), no gene assigned.
- ADP-L-glycero-D-manno-heptose + glucosyl-glucosyl-galactosyl-glucosyl-inner core oligosaccharide lipid A -> ADP + core oligosaccharide lipid A in the cytosol. heptosyltransferase IV (LPS core synthesis), no gene assigned.